Lactobacillus gallinarum DSM 10532 = JCM 2011 (Tjmoutinho/Lactobacillus): genome-scale metabolic model of Lactobacillus gallinarum DSM 10532 = JCM 2011
File 1423748.3.xml in the GitHub repository Tjmoutinho/Lactobacillus.

The model has 911 reactions, 976 metabolites and 419 genes. Metabolites by compartment: cytosol 888, extracellular 88.
The model file names no subsystems; reactions are grouped by the subsystem or pathway that their identifiers have in BiGG, VMH, KEGG or MetaCyc, so a group may be only a fragment of its pathway.

Subsystems (reactions, genes):
- Reactions with no subsystem: 253, 181
- Transport: 90, 56
- Exchange and demand reactions: 89, 0
- Purine metabolism: 44, 30
- Pyrimidine metabolism: 41, 33
- Porphyrin and chlorophyll metabolism: 24, 1
- Glycolysis / Gluconeogenesis: 17, 23
- Glycine, serine and threonine metabolism: 15, 20
- Pentose phosphate pathway: 14, 13
- Galactose metabolism: 12, 14
- Arginine and proline metabolism: 12, 8
- Amino sugar and nucleotide sugar metabolism: 12, 9
- Starch and sucrose metabolism: 11, 10
- Pantothenate and CoA biosynthesis: 10, 5
- Glycerophospholipid metabolism: 9, 9
- Pyruvate metabolism: 9, 9
- Nicotinate and nicotinamide metabolism: 9, 7
- Terpenoid backbone biosynthesis: 9, 8
- Riboflavin metabolism: 8, 5
- One carbon pool by folate: 8, 6
- Peptidoglycan biosynthesis: 7, 4
- Alanine, aspartate and glutamate metabolism: 7, 6
- Lysine biosynthesis: 7, 4
- Fructose and mannose metabolism: 7, 7
- Naphthalene degradation: 7, 4
- Ubiquinone and other terpenoid-quinone biosynthesis: 7, 1
- Propanoate metabolism: 6, 10
- Cysteine and methionine metabolism: 6, 7
- Vitamin B6 metabolism: 6, 4
- Fatty acid elongation: 6, 1
- Anthocyanin biosynthesis: 6, 1
- Pentose and glucuronate interconversions: 6, 9
- Thiamine metabolism: 6, 5
- Tryptophan metabolism: 5, 2
- Glyoxylate and dicarboxylate metabolism: 5, 4
- Sphingolipid metabolism: 4, 3
- Primary bile acid biosynthesis: 4, 1
- Atrazine degradation: 4, 3
- Retinol metabolism: 4, 4
- Valine, leucine and isoleucine degradation: 4, 2
- Tyrosine metabolism: 4, 5
- Geraniol degradation: 3, 1
- Histidine metabolism: 3, 3
- Chloroalkane and chloroalkene degradation: 3, 4
- Drug metabolism - cytochrome P450: 3, 3
- Glutathione metabolism: 3, 3
- D-Glutamine and D-glutamate metabolism: 3, 3
- Limonene and pinene degradation: 2, 1
- Methane metabolism: 2, 4
- Citrate cycle (TCA cycle): 2, 2
- Taurine and hypotaurine metabolism: 2, 5
- Phenylalanine metabolism: 2, 2
- Fatty Acid Degradation: 2, 4
- Steroid biosynthesis: 2, 1
- Carbon fixation in photosynthetic organisms: 2, 2
- Ether lipid metabolism: 2, 1
- Polycyclic aromatic hydrocarbon degradation: 2, 1
- Lysine degradation: 2, 1
- Streptomycin biosynthesis: 2, 3
- D-Alanine metabolism: 2, 2
- Carotenoid biosynthesis: 2, 2
- Glycerolipid metabolism: 2, 4
- Glycosphingolipid biosynthesis - ganglio series: 2, 2
- Benzoate degradation: 2, 2
- Folate biosynthesis: 2, 1
- superpathway of chorismate metabolism: 2, 0
- S-adenosyl-L-methionine cycle I: 1, 1
- (aminomethyl)phosphonate degradation: 1, 1
- beta-Alanine metabolism: 1, 1
- Phosphonate and phosphinate metabolism: 1, 1
- pyruvate fermentation to opines: 1, 2
- L-proline biosynthesis II (from arginine): 1, 1
- poly(ribitol phosphate) wall teichoic acid biosynthesis I (B. subtilis): 1, 1
- fructan biosynthesis: 1, 1
- glycerol degradation I: 1, 1
- citrate lyase activation: 1, 1
- Clavulanic acid biosynthesis: 1, 1
- Synthesis and degradation of ketone bodies: 1, 1
- succinoglycan biosynthesis: 1, 1
- Flavone and flavonol biosynthesis: 1, 1
- Butanoate metabolism: 1, 1
- rubber biosynthesis: 1, 1
- Nitrogen metabolism: 1, 1
- sophoraflavanone G biosynthesis: 1, 1
- heterolactic fermentation: 1, 1
- ATP biosynthesis: 1, 5
- Lipopolysaccharide biosynthesis: 1, 1
- superpathway of methylglyoxal degradation: 1, 1
- aerobic respiration I (cytochrome c): 1, 1
- dibenzothiophene desulfurization: 1, 1
- lactose degradation II: 1, 1
- Cyanoamino acid metabolism: 1, 1
- Metabolism of xenobiotics by cytochrome P450: 1, 3
- Ascorbate and aldarate metabolism: 1, 1
- vicianin bioactivation: 1, 1
- L-lysine biosynthesis V: 1, 1
- Drug metabolism - other enzymes: 1, 1
- C5-Branched dibasic acid metabolism: 1, 1
- sedoheptulose bisphosphate bypass: 1, 3
- pentose phosphate pathway (oxidative branch) I: 1, 1
- 2'-deoxymugineic acid phytosiderophore biosynthesis: 1, 1
- superpathway of pentose and pentitol degradation: 1, 2
- L-leucine degradation I: 1, 0
- enterobacterial common antigen biosynthesis: 1, 0
- L-isoleucine degradation I: 1, 0
- heptadecane biosynthesis: 1, 0
- Fatty acid biosynthesis: 1, 0

Biomass reaction GramPositiveBiomass auto biomass: 41.2914 ATP + 0.00793966 NAD + 0.00793966 NADP + 0.00793966 CoA + 0.00793966 FAD + 0.00793966 Pyridoxal phosphate + 0.00793966 S-Adenosyl-L-methionine + 0.261005 L-Glutamate + 0.00793966 Heme + 0.00793966 Mn2+ + 0.409331 Glycine + 0.00793966 Zn2+ + 0.267561 L-Alanine + 0.0424026 GTP + 0.323695 L-Lysine + 0.148326 L-Aspartate + 0.00793966 GSH + 0.00793966 Sulfate + 0.193398 L-Arginine + 0.0261242 CTP + 0.261005 L-Glutamine + 0.216753 L-Serine + 0.00793966 TPP + 0.00793966 Cu2+ + 0.113498 L-Methionine + 0.0282247 UTP + 0.00793966 Ca2+ + 0.0544956 L-Tryptophan + 0.176189 L-Phenylalanine + 41.257 H+ + 0.11104 L-Tyrosine + 0.056954 L-Cysteine + 0.00793966 Tetrahydrofolate + 0.00793966 Cl- + 0.34746 L-Leucine + 0.017075 dATP + 0.00793966 Putrescine + 0.0819482 L-Histidine + 0.161028 L-Proline + 0.148326 L-Asparagine + 0.00793966 Co2+ + 0.307716 L-Valine + 0.186842 L-Threonine + 0.00793966 Calomide + 0.00793966 10-Formyltetrahydrofolate + 0.00793966 K+ + 0.00793966 Riboflavin + 0.00980209 dGTP + 0.00793966 Mg + 0.00793966 Spermidine + 0.270429 L-Isoleucine + 0.00793966 5-Methyltetrahydrofolate + 0.00980209 dCTP + 0.017075 TTP + 0.00793966 Siroheme + 0.00180606 Bactoprenyl diphosphate + 0.00793966 Fe2+ + 0.00793966 fe3 + 0.00180606 tcam + 0.00793966 ACP + 0.00793966 2-Demethylmenaquinone 8 + 0.00793966 Menaquinone 8 + 0.00858713 phosphatidylethanolamine dioctadecanoyl + 0.00858713 Phosphatidylglycerol dioctadecanoyl + 0.00793966 Ubiquinone-8 + 0.00180606 Peptidoglycan polymer (n subunits) + 0.00180606 glycerol teichoic acid (n=45), linked, unsubstituted + 0.00180606 glycerol teichoic acid (n=45), linked, D-ala substituted + 0.00180606 glycerol teichoic acid (n=45), linked, glucose substituted + 0.00858713 Diisoheptadecanoylphosphatidylethanolamine + 0.00858713 Dianteisoheptadecanoylphosphatidylethanolamine + 0.00858713 Diisoheptadecanoylphosphatidylglycerol + 0.00858713 Dianteisoheptadecanoylphosphatidylglycerol + 0.00180606 Stearoyllipoteichoic acid (n=24), linked, unsubstituted + 0.00180606 Isoheptadecanoyllipoteichoic acid (n=24), linked, unsubstituted + 0.00180606 Anteisoheptadecanoyllipoteichoic acid (n=24), linked, unsubstituted + 0.00180606 Stearoyllipoteichoic acid (n=24), linked, glucose substituted + 0.00180606 Isoheptadecanoyllipoteichoic acid (n=24), linked, glucose substituted + 0.00180606 Anteisoheptadecanoyllipoteichoic acid (n=24), linked, glucose substituted + 0.00180606 Stearoyllipoteichoic acid (n=24), linked, N-acetyl-D-glucosamine + 0.00180606 Isoheptadecanoyllipoteichoic acid (n=24), linked, N-acetyl-D-glucosamine + 0.00180606 Anteisoheptadecanoyllipoteichoic acid (n=24), linked, N-acetyl-D-glucosamine + 0.00180606 Stearoyllipoteichoic acid (n=24), linked, D-alanine substituted + 0.00180606 Isoheptadecanoyllipoteichoic acid (n=24), linked, D-alanine substituted + 0.00180606 Anteisoheptadecanoyllipoteichoic acid (n=24), linked, D-alanine substituted + 0.00858713 Stearoylcardiolipin (B. subtilis) + 0.00858713 Isoheptadecanoylcardiolipin (B. subtilis) + 0.00858713 Anteisoheptadecanoylcardiolipin (B. subtilis) + Protein biosynthesis + DNA replication + RNA transcription => 45.354 H2O + 41.257 ADP + 41.2491 Phosphate + 0.184901 PPi + 0.00793966 Dimethylbenzimidazole + 0.00793966 Cobinamide + Biomass + 0.00793966 apo-ACP + 0.00722423 Peptidoglycan polymer (n-1 subunits)